Pathway: Biosynthesis of secondary metabolites - Beijerinckiaceae bacterium RH AL1 (part 1 of 3)
KEGG pathway bbar01110
Organism: Beijerinckiaceae bacterium RH AL1 (Prokaryotes > Bacteria > Alphaproteobacteria > unclassified Beijerinckiaceae)
Projected from a reference pathway through KEGG orthologs, so not all of it need apply to this organism.
Class: Pathway map

## Valine/isoleucine biosynthesis, pyruvate => valine / 2-oxobutanoate => isoleucine (module M00019, complete in this genome)
(1) Pyruvate <=> (S)-2-Acetolactate. (S)-2-Acetolactate + CO2 <=> 2 Pyruvate (R00226, EC 2.2.1.6). Catalysed by acetolactate synthase I/II/III large subunit: RHAL1_00821, RHAL1_01954, ilvI (RHAL1_02152), RHAL1_03104; acetolactate synthase I/III small subunit: ilvH (RHAL1_02153).
(2) (S)-2-Acetolactate <=> 3-Hydroxy-3-methyl-2-oxobutanoic acid (R05071, EC 1.1.1.86). Catalysed by ketol-acid reductoisomerase: ilvC (RHAL1_02155).
(3) 3-Hydroxy-3-methyl-2-oxobutanoic acid <=> (R)-2,3-Dihydroxy-3-methylbutanoate. (R)-2,3-Dihydroxy-3-methylbutanoate + NADP+ <=> 3-Hydroxy-3-methyl-2-oxobutanoic acid + NADPH + H+ (R04440, EC 1.1.1.86). Catalysed by ketol-acid reductoisomerase: ilvC.
Alternative to steps 2-3: (S)-2-Acetolactate => (R)-2,3-Dihydroxy-3-methylbutanoate. (R)-2,3-Dihydroxy-3-methylbutanoate + NADP+ <=> (S)-2-Acetolactate + NADPH + H+ (R04439, EC 1.1.1.86). Catalysed by ketol-acid reductoisomerase: ilvC.
(4) (R)-2,3-Dihydroxy-3-methylbutanoate <=> 3-Methyl-2-oxobutanoic acid. (R)-2,3-Dihydroxy-3-methylbutanoate <=> 3-Methyl-2-oxobutanoic acid + H2O (R04441, EC 4.2.1.9). Catalysed by dihydroxy-acid dehydratase: ilvD_2 (RHAL1_01702), ilvD_3 (RHAL1_03044).
(5) 3-Methyl-2-oxobutanoic acid <=> L-Valine. L-Valine + 2-Oxoglutarate <=> 3-Methyl-2-oxobutanoic acid + L-Glutamate (R01214, EC 2.6.1.42). Catalysed by branched-chain amino acid aminotransferase: RHAL1_00979, RHAL1_03106, ilvE (RHAL1_03517).
(6) New starting compound: 2-Oxobutanoate <=> (S)-2-Aceto-2-hydroxybutanoate. Pyruvate + 2-Oxobutanoate <=> (S)-2-Aceto-2-hydroxybutanoate + CO2 (R08648, EC 2.2.1.6). Catalysed by acetolactate synthase I/II/III large subunit: RHAL1_00821, RHAL1_01954, ilvI, RHAL1_03104; acetolactate synthase I/III small subunit: ilvH.
(7) (S)-2-Aceto-2-hydroxybutanoate <=> (R)-3-Hydroxy-3-methyl-2-oxopentanoate (R05069, EC 1.1.1.86). Catalysed by ketol-acid reductoisomerase: ilvC.
(8) (R)-3-Hydroxy-3-methyl-2-oxopentanoate <=> (R)-2,3-Dihydroxy-3-methylpentanoate. (R)-2,3-Dihydroxy-3-methylpentanoate + NADP+ <=> (R)-3-Hydroxy-3-methyl-2-oxopentanoate + NADPH + H+ (R05068, EC 1.1.1.86). Catalysed by ketol-acid reductoisomerase: ilvC.
(9) (R)-2,3-Dihydroxy-3-methylpentanoate <=> (S)-3-Methyl-2-oxopentanoic acid. (R)-2,3-Dihydroxy-3-methylpentanoate <=> (S)-3-Methyl-2-oxopentanoic acid + H2O (R05070, EC 4.2.1.9). Catalysed by dihydroxy-acid dehydratase: ilvD_2, ilvD_3.
(10) (S)-3-Methyl-2-oxopentanoic acid <=> L-Isoleucine. L-Isoleucine + 2-Oxoglutarate <=> (S)-3-Methyl-2-oxopentanoic acid + L-Glutamate (R02199, EC 2.6.1.42). Catalysed by branched-chain amino acid aminotransferase: RHAL1_00979, RHAL1_03106, ilvE.

## Histidine biosynthesis, PRPP => histidine (module M00026, complete in this genome)
(1) 5-Phospho-alpha-D-ribose 1-diphosphate <=> 1-(5-Phospho-D-ribosyl)-ATP. 1-(5-Phospho-D-ribosyl)-ATP + Diphosphate <=> ATP + 5-Phospho-alpha-D-ribose 1-diphosphate (R01071, EC 2.4.2.17). Catalysed by ATP phosphoribosyltransferase: hisG (RHAL1_03250); ATP phosphoribosyltransferase regulatory subunit: hisZ (RHAL1_03251).
(2) 1-(5-Phospho-D-ribosyl)-ATP <=> Phosphoribosyl-AMP. 1-(5-Phospho-D-ribosyl)-ATP + H2O <=> Phosphoribosyl-AMP + Diphosphate (R04035, EC 3.6.1.31). Catalysed by phosphoribosyl-ATP pyrophosphohydrolase: hisE (RHAL1_03492).
(3) Phosphoribosyl-AMP <=> 5-(5-Phospho-D-ribosylaminoformimino)-1-(5-phosphoribosyl)-imidazole-4-carboxamide. Phosphoribosyl-AMP + H2O <=> 5-(5-Phospho-D-ribosylaminoformimino)-1-(5-phosphoribosyl)-imidazole-4-carboxamide (R04037, EC 3.5.4.19). Catalysed by phosphoribosyl-AMP cyclohydrolase: hisI (RHAL1_01460).
(4) 5-(5-Phospho-D-ribosylaminoformimino)-1-(5-phosphoribosyl)-imidazole-4-carboxamide <=> N-(5'-Phospho-D-1'-ribulosylformimino)-5-amino-1-(5''-phospho-D-ribosyl)-4-imidazolecarboxamide (R04640, EC 5.3.1.16). Catalysed by phosphoribosylformimino-5-aminoimidazole carboxamide ribotide isomerase: hisA (RHAL1_02249).
(5) N-(5'-Phospho-D-1'-ribulosylformimino)-5-amino-1-(5''-phospho-D-ribosyl)-4-imidazolecarboxamide <=> D-erythro-1-(Imidazol-4-yl)glycerol 3-phosphate. N-(5'-Phospho-D-1'-ribulosylformimino)-5-amino-1-(5''-phospho-D-ribosyl)-4-imidazolecarboxamide + L-Glutamine <=> D-erythro-1-(Imidazol-4-yl)glycerol 3-phosphate + 1-(5'-Phosphoribosyl)-5-amino-4-imidazolecarboxamide + L-Glutamate (R04558, EC 4.3.2.10). Catalysed by imidazole glycerol-phosphate synthase subunit HisF: hisF (RHAL1_04011); imidazole glycerol-phosphate synthase subunit HisH: hisH (RHAL1_02250).
(6) D-erythro-1-(Imidazol-4-yl)glycerol 3-phosphate <=> 3-(Imidazol-4-yl)-2-oxopropyl phosphate. D-erythro-1-(Imidazol-4-yl)glycerol 3-phosphate <=> 3-(Imidazol-4-yl)-2-oxopropyl phosphate + H2O (R03457, EC 4.2.1.19). Catalysed by imidazoleglycerol-phosphate dehydratase: hisB (RHAL1_02252).
(7) 3-(Imidazol-4-yl)-2-oxopropyl phosphate <=> L-Histidinol phosphate. L-Histidinol phosphate + 2-Oxoglutarate <=> 3-(Imidazol-4-yl)-2-oxopropyl phosphate + L-Glutamate (R03243, EC 2.6.1.9). Catalysed by histidinol-phosphate aminotransferase: hisC (RHAL1_00441).
(8) L-Histidinol phosphate <=> L-Histidinol. L-Histidinol phosphate + H2O <=> L-Histidinol + Orthophosphate (R03013, EC 3.1.3.15). Catalysed by histidinol-phosphatase: RHAL1_02554.
(9) L-Histidinol <=> L-Histidinal. L-Histidinol + NAD+ <=> L-Histidinal + NADH + H+ (R03012, EC 1.1.1.23). Catalysed by histidinol dehydrogenase: hisD (RHAL1_03067).
(10) L-Histidinal <=> L-Histidine. L-Histidinal + H2O + NAD+ <=> L-Histidine + NADH + H+ (R01163, EC 1.1.1.23). Catalysed by histidinol dehydrogenase: hisD.

## Shikimate pathway, phosphoenolpyruvate + erythrose-4P => chorismate (module M00022, complete in this genome)
(1) Phosphoenolpyruvate + D-Erythrose 4-phosphate <=> 2-Dehydro-3-deoxy-D-arabino-heptonate 7-phosphate. Phosphoenolpyruvate + D-Erythrose 4-phosphate + H2O <=> 2-Dehydro-3-deoxy-D-arabino-heptonate 7-phosphate + Orthophosphate (R01826, EC 2.5.1.54). Catalysed by 3-deoxy-7-phosphoheptulonate synthase: aroH (RHAL1_01472).
(2) 2-Dehydro-3-deoxy-D-arabino-heptonate 7-phosphate <=> 3-Dehydroquinate. 2-Dehydro-3-deoxy-D-arabino-heptonate 7-phosphate <=> 3-Dehydroquinate + Orthophosphate (R03083, EC 4.2.3.4). Catalysed by 3-dehydroquinate synthase: RHAL1_00820; shikimate kinase / 3-dehydroquinate synthase: aroB (RHAL1_03041).
(3) 3-Dehydroquinate <=> 3-Dehydroshikimate. 3-Dehydroquinate <=> 3-Dehydroshikimate + H2O (R03084, EC 4.2.1.10). Catalysed by 3-dehydroquinate dehydratase II: aroQ (RHAL1_02002).
(4) 3-Dehydroshikimate <=> Shikimate. Shikimate + NADP+ <=> 3-Dehydroshikimate + NADPH + H+ (R02413, EC 1.1.1.25). Catalysed by shikimate dehydrogenase: aroE (RHAL1_04180).
(5) Shikimate <=> Shikimate 3-phosphate. ATP + Shikimate <=> ADP + Shikimate 3-phosphate (R02412, EC 2.7.1.71). Catalysed by shikimate kinase / 3-dehydroquinate synthase: aroB.
(6) Shikimate 3-phosphate <=> 5-O-(1-Carboxyvinyl)-3-phosphoshikimate. Phosphoenolpyruvate + Shikimate 3-phosphate <=> Orthophosphate + 5-O-(1-Carboxyvinyl)-3-phosphoshikimate (R03460, EC 2.5.1.19). Catalysed by 3-phosphoshikimate 1-carboxyvinyltransferase: aroA (RHAL1_00477).
(7) 5-O-(1-Carboxyvinyl)-3-phosphoshikimate <=> Chorismate. 5-O-(1-Carboxyvinyl)-3-phosphoshikimate <=> Chorismate + Orthophosphate (R01714, EC 4.2.3.5). Catalysed by chorismate synthase: aroC (RHAL1_01624).

## Tryptophan biosynthesis, chorismate => tryptophan (module M00023, complete in this genome)
(1) Chorismate <=> Anthranilate. Chorismate + Ammonia <=> Anthranilate + Pyruvate + H2O (R00985, EC 4.1.3.27). Catalysed by anthranilate synthase component I: trpE (RHAL1_01785); anthranilate synthase component II: pabA_2 (RHAL1_01981). Alternatively: Chorismate + L-Glutamine <=> Anthranilate + Pyruvate + L-Glutamate (R00986, EC 4.1.3.27). Catalysed by anthranilate synthase component I: trpE; anthranilate synthase component II: pabA_2.
(2) Anthranilate <=> N-(5-Phospho-D-ribosyl)anthranilate. N-(5-Phospho-D-ribosyl)anthranilate + Diphosphate <=> Anthranilate + 5-Phospho-alpha-D-ribose 1-diphosphate (R01073, EC 2.4.2.18). Catalysed by anthranilate phosphoribosyltransferase: trpD (RHAL1_01982).
(3) N-(5-Phospho-D-ribosyl)anthranilate <=> 1-(2-Carboxyphenylamino)-1-deoxy-D-ribulose 5-phosphate (R03509, EC 5.3.1.24). Catalysed by phosphoribosylanthranilate isomerase: trpF (RHAL1_04141).
(4) 1-(2-Carboxyphenylamino)-1-deoxy-D-ribulose 5-phosphate <=> Indoleglycerol phosphate. 1-(2-Carboxyphenylamino)-1-deoxy-D-ribulose 5-phosphate <=> Indoleglycerol phosphate + CO2 + H2O (R03508, EC 4.1.1.48). Catalysed by indole-3-glycerol phosphate synthase: trpC (RHAL1_01983).
(5) Indoleglycerol phosphate <=> L-Tryptophan. L-Serine + Indoleglycerol phosphate <=> L-Tryptophan + D-Glyceraldehyde 3-phosphate + H2O (R02722, EC 4.2.1.20). Catalysed by tryptophan synthase alpha chain: trpA (RHAL1_01250); tryptophan synthase beta chain: trpB (RHAL1_00730).

## Glyoxylate cycle (module M00012, complete in this genome)
(1) Acetyl-CoA + Oxaloacetate <=> Citrate. Citrate + CoA <=> Acetyl-CoA + H2O + Oxaloacetate (R00351, EC 2.3.3.1). Catalysed by citrate synthase: gltA (RHAL1_01993).
(2) Citrate <=> cis-Aconitate. Citrate <=> cis-Aconitate + H2O (R01325, EC 4.2.1.3). Catalysed by aconitate hydratase A / 2-methylisocitrate dehydratase: acnA (RHAL1_03415).
(3) cis-Aconitate <=> Isocitrate. Isocitrate <=> cis-Aconitate + H2O (R01900, EC 4.2.1.3). Catalysed by aconitate hydratase A / 2-methylisocitrate dehydratase: acnA.
(4) Isocitrate <=> Glyoxylate. Isocitrate <=> Succinate + Glyoxylate (R00479, EC 4.1.3.1). Catalysed by isocitrate/methylisocitrate lyase: RHAL1_02799.
(5) Acetyl-CoA + Glyoxylate <=> (S)-Malate. (S)-Malate + CoA <=> Acetyl-CoA + H2O + Glyoxylate (R00472, EC 2.3.3.9). Catalysed by malate synthase: glcB (RHAL1_00107).
(6) (S)-Malate <=> Oxaloacetate. (S)-Malate + NAD+ <=> Oxaloacetate + NADH + H+ (R00342, EC 1.1.1.37). Catalysed by malate dehydrogenase: mdh (RHAL1_02361).

## Lycopene biosynthesis, geranylgeranyl-PP => lycopene (module M00097, complete in this genome)
(1) Geranylgeranyl diphosphate <=> Prephytoene diphosphate. 2 Geranylgeranyl diphosphate <=> Diphosphate + Prephytoene diphosphate (R02065, EC 2.5.1.32). Catalysed by 15-cis-phytoene synthase: RHAL1_02634, RHAL1_03021.
(2) Prephytoene diphosphate <=> 15-cis-Phytoene. Prephytoene diphosphate <=> Diphosphate + 15-cis-Phytoene (R04218, EC 2.5.1.32). Catalysed by 15-cis-phytoene synthase: RHAL1_02634, RHAL1_03021.
(3) 15-cis-Phytoene <=> 15,9'-dicis-Phytofluene. Reaction R09653. No gene is listed for this step.
(4) 15,9'-dicis-Phytofluene <=> 9,15,9'-tricis-zeta-Carotene. Reaction R09654. No gene is listed for this step.
(5) 9,15,9'-tricis-zeta-Carotene <=> 9,9'-dicis-zeta-Carotene. Reaction R09655. No gene is listed for this step.
(6) 9,9'-dicis-zeta-Carotene <=> 7,9,9'-tricis-Neurosporene. Reaction R09656. No gene is listed for this step.
(7) 7,9,9'-tricis-Neurosporene <=> 7,9,7',9'-tetracis-Lycopene. Reaction R09658. No gene is listed for this step.
(8) 7,9,7',9'-tetracis-Lycopene <=> Lycopene. Reaction R07512. No gene is listed for this step.
(9) From the product of step 2: 15-cis-Phytoene <=> all-trans-Phytofluene. 15-cis-Phytoene + Acceptor <=> all-trans-Phytofluene + Reduced acceptor (R09692, EC 1.3.99.28, 1.3.99.29, 1.3.99.31). Catalysed by phytoene desaturase: crtI_1 (RHAL1_01932), crtI_2 (RHAL1_03022).
(10) all-trans-Phytofluene <=> all-trans-zeta-Carotene. all-trans-Phytofluene + Acceptor <=> all-trans-zeta-Carotene + Reduced acceptor (R04787, EC 1.3.99.28, 1.3.99.29, 1.3.99.31). Catalysed by phytoene desaturase: crtI_1, crtI_2.
(11) all-trans-zeta-Carotene <=> all-trans-Neurosporene. all-trans-zeta-Carotene + Reduced acceptor + Oxygen <=> all-trans-Neurosporene + 2 H2O + Acceptor (R04798, EC 1.3.99.26, 1.3.99.28, 1.3.99.31). Catalysed by phytoene desaturase: crtI_1, crtI_2.
(12) all-trans-Neurosporene <=> Lycopene. all-trans-Neurosporene + Reduced acceptor + Oxygen <=> Lycopene + Acceptor + 2 H2O (R04800, EC 1.3.99.26, 1.3.99.31). Catalysed by phytoene desaturase: crtI_1, crtI_2.

## Spirilloxanthin biosynthesis, bacteria, lycopene => spirilloxanthin (module M01039, complete in this genome)
(1) Lycopene <=> 1-Hydroxy-1,2-dihydrolycopene. Lycopene + H2O <=> 1-Hydroxy-1,2-dihydrolycopene (R07519, EC 4.2.1.131). Catalysed by carotenoid 1,2-hydratase: RHAL1_03019.
(2) 1-Hydroxy-1,2-dihydrolycopene <=> 3,4-Dehydrorhodopin. 1-Hydroxy-1,2-dihydrolycopene + Acceptor <=> 3,4-Dehydrorhodopin + Reduced acceptor (R07520, EC 1.3.99.27). Catalysed by 1-hydroxycarotenoid 3,4-desaturase: crtD (RHAL1_03018).
(3) 3,4-Dehydrorhodopin <=> Anhydrorhodovibrin. 3,4-Dehydrorhodopin + S-Adenosyl-L-methionine <=> Anhydrorhodovibrin + S-Adenosyl-L-homocysteine (R07521, EC 2.1.1.210). Catalysed by demethylspheroidene O-methyltransferase: crtF (RHAL1_03016).
(4) Anhydrorhodovibrin <=> Rhodovibrin. Anhydrorhodovibrin + H2O <=> Rhodovibrin (R07522, EC 4.2.1.131). Catalysed by carotenoid 1,2-hydratase: RHAL1_03019.
(5) Rhodovibrin <=> Hydroxyspirilloxanthin (R07523, EC 1.3.99.27). Catalysed by 1-hydroxycarotenoid 3,4-desaturase: crtD.
(6) Hydroxyspirilloxanthin <=> Spirilloxanthin. Hydroxyspirilloxanthin + S-Adenosyl-L-methionine <=> Spirilloxanthin + S-Adenosyl-L-homocysteine (R07524, EC 2.1.1.210). Catalysed by demethylspheroidene O-methyltransferase: crtF.

## Pantothenate biosynthesis, valine/L-aspartate => pantothenate (module M00119, complete in this genome)
(1) L-Valine <=> 3-Methyl-2-oxobutanoic acid. Reaction R01214 (RHAL1_00979, RHAL1_03106, ilvE), as in step 5 of module M00019.
(2) 3-Methyl-2-oxobutanoic acid <=> 2-Dehydropantoate. 5,10-Methylenetetrahydrofolate + 3-Methyl-2-oxobutanoic acid + H2O <=> Tetrahydrofolate + 2-Dehydropantoate (R01226, EC 2.1.2.11). Catalysed by 3-methyl-2-oxobutanoate hydroxymethyltransferase: panB (RHAL1_00493).
(3) 2-Dehydropantoate <=> (R)-Pantoate. (R)-Pantoate + NADP+ <=> 2-Dehydropantoate + NADPH + H+ (R02472, EC 1.1.1.169). Catalysed by 2-dehydropantoate 2-reductase: RHAL1_00031, RHAL1_02345.
(4) New starting compound: L-Aspartate <=> beta-Alanine. L-Aspartate <=> beta-Alanine + CO2 (R00489, EC 4.1.1.11). Catalysed by aspartate 1-decarboxylase: panD (RHAL1_01052).
(5) (R)-Pantoate + beta-Alanine <=> Pantothenate. ATP + (R)-Pantoate + beta-Alanine <=> AMP + Diphosphate + Pantothenate (R02473, EC 6.3.2.1). Catalysed by pantoate--beta-alanine ligase: panC (RHAL1_01484).

## Leucine biosynthesis, 2-oxoisovalerate => 2-oxoisocaproate (module M00432, complete in this genome)
(1) 3-Methyl-2-oxobutanoic acid + Acetyl-CoA <=> alpha-Isopropylmalate. alpha-Isopropylmalate + CoA <=> Acetyl-CoA + 3-Methyl-2-oxobutanoic acid + H2O (R01213, EC 2.3.3.13). Catalysed by 2-isopropylmalate synthase: leuA (RHAL1_04130).
(2) alpha-Isopropylmalate <=> (2R,3S)-3-Isopropylmalate. alpha-Isopropylmalate <=> 2-Isopropylmaleate + H2O (R03968, EC 4.2.1.33). Catalysed by 3-isopropylmalate/(R)-2-methylmalate dehydratase large subunit: leuC (RHAL1_03436); 3-isopropylmalate/(R)-2-methylmalate dehydratase small subunit: leuD (RHAL1_00069). Then: (2R,3S)-3-Isopropylmalate <=> 2-Isopropylmaleate + H2O (R04001, EC 4.2.1.33). Catalysed by 3-isopropylmalate/(R)-2-methylmalate dehydratase large subunit: leuC; 3-isopropylmalate/(R)-2-methylmalate dehydratase small subunit: leuD.
(3) (2R,3S)-3-Isopropylmalate => 4-Methyl-2-oxopentanoate. (2R,3S)-3-Isopropylmalate + NAD+ <=> (2S)-2-Isopropyl-3-oxosuccinate + NADH + H+ (R04426, EC 1.1.1.85). Catalysed by 3-isopropylmalate dehydrogenase: leuB (RHAL1_02175). Then: 4-Methyl-2-oxopentanoate + CO2 <=> (2S)-2-Isopropyl-3-oxosuccinate (R01652). Non-enzymatic.

## dTDP-L-Rha biosynthesis, Glc-1P => dTDP-L-Rha (module M00793, complete in this genome)
(1) D-Glucose 1-phosphate <=> dTDP-glucose. dTTP + D-Glucose 1-phosphate <=> Diphosphate + dTDP-glucose (R02328, EC 2.7.7.24). Catalysed by glucose-1-phosphate thymidylyltransferase: rmlA (RHAL1_03716).
(2) dTDP-glucose <=> dTDP-4-oxo-6-deoxy-D-glucose. dTDP-glucose <=> dTDP-4-oxo-6-deoxy-D-glucose + H2O (R06513, EC 4.2.1.46). Catalysed by dTDP-glucose 4,6-dehydratase: rmlB (RHAL1_03714).
(3) dTDP-4-oxo-6-deoxy-D-glucose <=> dTDP-4-dehydro-beta-L-rhamnose (R06514, EC 5.1.3.13). Catalysed by dTDP-4-dehydrorhamnose 3,5-epimerase: rmlC_1 (RHAL1_00278), RHAL1_00375, rmlC_2 (RHAL1_03713).
(4) dTDP-4-dehydro-beta-L-rhamnose <=> dTDP-L-rhamnose. dTDP-L-rhamnose + NADP+ <=> dTDP-4-dehydro-beta-L-rhamnose + NADPH + H+ (R02777, EC 1.1.1.133). Catalysed by dTDP-4-dehydrorhamnose reductase: rmlD (RHAL1_03715).

## Riboflavin biosynthesis, plants and bacteria, GTP => riboflavin/FMN/FAD (module M00125, partly present)
(1) GTP <=> 2,5-Diamino-6-(5-phospho-D-ribosylamino)pyrimidin-4(3H)-one. GTP + 4 H2O <=> Formate + 2,5-Diamino-6-(5-phospho-D-ribosylamino)pyrimidin-4(3H)-one + 2 Orthophosphate (R00425, EC 3.5.4.25). Catalysed by 3,4-dihydroxy 2-butanone 4-phosphate synthase / GTP cyclohydrolase II: ribBA (RHAL1_01656).
(2) 2,5-Diamino-6-(5-phospho-D-ribosylamino)pyrimidin-4(3H)-one <=> 5-Amino-6-(5'-phosphoribosylamino)uracil. 2,5-Diamino-6-(5-phospho-D-ribosylamino)pyrimidin-4(3H)-one + H2O <=> 5-Amino-6-(5'-phosphoribosylamino)uracil + Ammonia (R03459, EC 3.5.4.26). Catalysed by diaminohydroxyphosphoribosylaminopyrimidine deaminase / 5-amino-6-(5-phosphoribosylamino)uracil reductase: ribD (RHAL1_01796).
(3) 5-Amino-6-(5'-phosphoribosylamino)uracil <=> 5-Amino-6-(5'-phospho-D-ribitylamino)uracil. 5-Amino-6-(5'-phospho-D-ribitylamino)uracil + NADP+ <=> 5-Amino-6-(5'-phosphoribosylamino)uracil + NADPH + H+ (R03458, EC 1.1.1.193). Catalysed by diaminohydroxyphosphoribosylaminopyrimidine deaminase / 5-amino-6-(5-phosphoribosylamino)uracil reductase: ribD.
(4) 5-Amino-6-(5'-phospho-D-ribitylamino)uracil <=> 5-Amino-6-(1-D-ribitylamino)uracil. Reaction R07280. No gene is listed for this step.
(5) New starting compound: D-Ribulose 5-phosphate <=> L-3,4-Dihydroxybutan-2-one 4-phosphate. D-Ribulose 5-phosphate <=> L-3,4-Dihydroxybutan-2-one 4-phosphate + Formate (R07281, EC 4.1.99.12). Catalysed by 3,4-dihydroxy 2-butanone 4-phosphate synthase / GTP cyclohydrolase II: ribBA.
(6) 5-Amino-6-(1-D-ribitylamino)uracil + L-3,4-Dihydroxybutan-2-one 4-phosphate <=> 6,7-Dimethyl-8-(D-ribityl)lumazine. 5-Amino-6-(1-D-ribitylamino)uracil + L-3,4-Dihydroxybutan-2-one 4-phosphate <=> 6,7-Dimethyl-8-(D-ribityl)lumazine + 2 H2O + Orthophosphate (R04457, EC 2.5.1.78). Catalysed by 6,7-dimethyl-8-ribityllumazine synthase: ribE_1 (RHAL1_01479).
(7) 6,7-Dimethyl-8-(D-ribityl)lumazine <=> Riboflavin. 2 6,7-Dimethyl-8-(D-ribityl)lumazine <=> Riboflavin + 5-Amino-6-(1-D-ribitylamino)uracil (R00066, EC 2.5.1.9). Catalysed by riboflavin synthase: ribE_2 (RHAL1_01797).
(8) Riboflavin <=> FMN. ATP + Riboflavin <=> ADP + FMN (R00549, EC 2.7.1.26). Catalysed by riboflavin kinase / FMN adenylyltransferase: ribF (RHAL1_03550).
(9) FMN <=> FAD. ATP + FMN <=> Diphosphate + FAD (R00161, EC 2.7.7.2). Catalysed by riboflavin kinase / FMN adenylyltransferase: ribF.

## C5 isoprenoid biosynthesis, non-mevalonate pathway (module M00096, partly present)
(1) D-Glyceraldehyde 3-phosphate + Pyruvate <=> 1-Deoxy-D-xylulose 5-phosphate. Pyruvate + D-Glyceraldehyde 3-phosphate <=> 1-Deoxy-D-xylulose 5-phosphate + CO2 (R05636, EC 2.2.1.7). Catalysed by 1-deoxy-D-xylulose-5-phosphate synthase: dxs_2 (RHAL1_02170).
(2) 1-Deoxy-D-xylulose 5-phosphate <=> 2-C-Methyl-D-erythritol 4-phosphate. 2-C-Methyl-D-erythritol 4-phosphate + NADP+ <=> 1-Deoxy-D-xylulose 5-phosphate + NADPH + H+ (R05688, EC 1.1.1.267). Catalysed by 1-deoxy-D-xylulose-5-phosphate reductoisomerase: dxr (RHAL1_01359).
(3) 2-C-Methyl-D-erythritol 4-phosphate <=> 4-(Cytidine 5'-diphospho)-2-C-methyl-D-erythritol. 2-C-Methyl-D-erythritol 4-phosphate + CTP <=> 4-(Cytidine 5'-diphospho)-2-C-methyl-D-erythritol + Diphosphate (R05633, EC 2.7.7.60). Catalysed by 2-C-methyl-D-erythritol 4-phosphate cytidylyltransferase / 2-C-methyl-D-erythritol 2,4-cyclodiphosphate synthase: ispDF (RHAL1_02006).
(4) 4-(Cytidine 5'-diphospho)-2-C-methyl-D-erythritol <=> 2-Phospho-4-(cytidine 5'-diphospho)-2-C-methyl-D-erythritol. 4-(Cytidine 5'-diphospho)-2-C-methyl-D-erythritol + ATP <=> 2-Phospho-4-(cytidine 5'-diphospho)-2-C-methyl-D-erythritol + ADP (R05634, EC 2.7.1.148). Catalysed by 4-diphosphocytidyl-2-C-methyl-D-erythritol kinase: ispE (RHAL1_00666).
(5) 2-Phospho-4-(cytidine 5'-diphospho)-2-C-methyl-D-erythritol <=> 2-C-Methyl-D-erythritol 2,4-cyclodiphosphate. 2-Phospho-4-(cytidine 5'-diphospho)-2-C-methyl-D-erythritol <=> 2-C-Methyl-D-erythritol 2,4-cyclodiphosphate + CMP (R05637, EC 4.6.1.12). Catalysed by 2-C-methyl-D-erythritol 4-phosphate cytidylyltransferase / 2-C-methyl-D-erythritol 2,4-cyclodiphosphate synthase: ispDF.
(6) 2-C-Methyl-D-erythritol 2,4-cyclodiphosphate <=> 1-Hydroxy-2-methyl-2-butenyl 4-diphosphate. 2-C-Methyl-D-erythritol 2,4-cyclodiphosphate + 2 Reduced ferredoxin <=> 1-Hydroxy-2-methyl-2-butenyl 4-diphosphate + H2O + 2 Oxidized ferredoxin (R08689, EC 1.17.7.1). Catalysed by (E)-4-hydroxy-3-methylbut-2-enyl-diphosphate synthase: ispG (RHAL1_00420). Alternatively: 1-Hydroxy-2-methyl-2-butenyl 4-diphosphate + H2O + Oxidized flavodoxin <=> 2-C-Methyl-D-erythritol 2,4-cyclodiphosphate + Reduced flavodoxin (R10859, EC 1.17.7.3). Catalysed by (E)-4-hydroxy-3-methylbut-2-enyl-diphosphate synthase: ispG.
(7) 1-Hydroxy-2-methyl-2-butenyl 4-diphosphate <=> Isopentenyl diphosphate. 1-Hydroxy-2-methyl-2-butenyl 4-diphosphate + 2 Reduced ferredoxin + 2 H+ <=> Isopentenyl diphosphate + 2 Oxidized ferredoxin + H2O (R05884, EC 1.17.7.4). Catalysed by 4-hydroxy-3-methylbut-2-en-1-yl diphosphate reductase: ispH (RHAL1_02749).
(8) Isopentenyl diphosphate <=> Dimethylallyl diphosphate. Reaction R01123. No gene is listed for this step.

## Heme biosynthesis, plants and bacteria, glutamate => heme (module M00121, partly present)
(1) L-Glutamate <=> L-Glutamyl-tRNA(Glu). tRNA(Glu) + L-Glutamate + ATP <=> L-Glutamyl-tRNA(Glu) + Diphosphate + AMP (R05578, EC 6.1.1.17). Catalysed by glutamyl-tRNA synthetase: gltX_1 (RHAL1_01471), gltX_2 (RHAL1_01992).
(2) L-Glutamyl-tRNA(Glu) <=> (S)-4-Amino-5-oxopentanoate. Reaction R04109. No gene is listed for this step.
(3) (S)-4-Amino-5-oxopentanoate <=> 5-Aminolevulinate. Reaction R02272. No gene is listed for this step.
(4) 5-Aminolevulinate <=> Porphobilinogen. 2 5-Aminolevulinate <=> Porphobilinogen + 2 H2O (R00036, EC 4.2.1.24). Catalysed by porphobilinogen synthase: hemB (RHAL1_01766).
(5) Porphobilinogen <=> Hydroxymethylbilane. 4 Porphobilinogen + H2O <=> Hydroxymethylbilane + 4 Ammonia (R00084, EC 2.5.1.61). Catalysed by hydroxymethylbilane synthase: hemC (RHAL1_01011).
(6) Hydroxymethylbilane <=> Uroporphyrinogen III. Hydroxymethylbilane <=> Uroporphyrinogen III + H2O (R03165, EC 4.2.1.75). Catalysed by uroporphyrinogen-III synthase: RHAL1_01010.
(7) Uroporphyrinogen III <=> Coproporphyrinogen III. Uroporphyrinogen III <=> Coproporphyrinogen III + 4 CO2 (R03197, EC 4.1.1.37). Catalysed by uroporphyrinogen decarboxylase: hemE (RHAL1_04183).
(8) Coproporphyrinogen III <=> Protoporphyrinogen IX. Coproporphyrinogen III + Oxygen <=> Protoporphyrinogen IX + 2 CO2 + 2 H2O (R03220, EC 1.3.3.3). Catalysed by coproporphyrinogen III oxidase: hemF (RHAL1_03930).
(9) Protoporphyrinogen IX => Protoporphyrin. Protoporphyrinogen IX + 3 Acceptor <=> Protoporphyrin + 3 Reduced acceptor (R12605, EC 1.3.99.-). Catalysed by protoporphyrinogen IX oxidase: RHAL1_00789.
(10) Protoporphyrin <=> Heme. Protoporphyrin + Fe2+ <=> Heme + 2 H+ (R00310, EC 4.98.1.1). Catalysed by protoporphyrin/coproporphyrin ferrochelatase: hemH (RHAL1_02899).

## Lysine biosynthesis, DAP aminotransferase pathway, aspartate => lysine (module M00527, partly present)
(1) L-Aspartate <=> 4-Phospho-L-aspartate. ATP + L-Aspartate <=> ADP + 4-Phospho-L-aspartate (R00480, EC 2.7.2.4). Catalysed by aspartate kinase: lysC (RHAL1_03759).
(2) 4-Phospho-L-aspartate <=> L-Aspartate 4-semialdehyde. L-Aspartate 4-semialdehyde + Orthophosphate + NADP+ <=> 4-Phospho-L-aspartate + NADPH + H+ (R02291, EC 1.2.1.11). Catalysed by aspartate-semialdehyde dehydrogenase: asd (RHAL1_00402).
(3) L-Aspartate 4-semialdehyde <=> (2S,4S)-4-Hydroxy-2,3,4,5-tetrahydrodipicolinate. Reaction R10147. No gene is listed for this step.
(4) (2S,4S)-4-Hydroxy-2,3,4,5-tetrahydrodipicolinate <=> 2,3,4,5-Tetrahydrodipicolinate. 2,3,4,5-Tetrahydrodipicolinate + NAD+ + H2O <=> (2S,4S)-4-Hydroxy-2,3,4,5-tetrahydrodipicolinate + NADH + H+ (R04198, EC 1.17.1.8). Catalysed by 4-hydroxy-tetrahydrodipicolinate reductase: dapB (RHAL1_02836). Alternatively: 2,3,4,5-Tetrahydrodipicolinate + NADP+ + H2O <=> (2S,4S)-4-Hydroxy-2,3,4,5-tetrahydrodipicolinate + NADPH + H+ (R04199, EC 1.17.1.8). Catalysed by 4-hydroxy-tetrahydrodipicolinate reductase: dapB.
(5) 2,3,4,5-Tetrahydrodipicolinate <=> LL-2,6-Diaminoheptanedioate. Reaction R07613. No gene is listed for this step.
(6) LL-2,6-Diaminoheptanedioate <=> meso-2,6-Diaminoheptanedioate (R02735, EC 5.1.1.7). Catalysed by diaminopimelate epimerase: dapF (RHAL1_02695).
(7) meso-2,6-Diaminoheptanedioate <=> L-Lysine. meso-2,6-Diaminoheptanedioate <=> L-Lysine + CO2 (R00451, EC 4.1.1.20). Catalysed by diaminopimelate decarboxylase: lysA (RHAL1_03584).

## Siroheme biosynthesis, glutamyl-tRNA => siroheme (module M00846, partly present)
(1) L-Glutamyl-tRNA(Glu) <=> (S)-4-Amino-5-oxopentanoate. Reaction R04109. No gene is listed for this step.
(2) (S)-4-Amino-5-oxopentanoate <=> 5-Aminolevulinate. Reaction R02272. No gene is listed for this step.
(3) 5-Aminolevulinate <=> Porphobilinogen. Reaction R00036 (hemB), as in step 4 of module M00121.
(4) Porphobilinogen <=> Hydroxymethylbilane. Reaction R00084 (hemC), as in step 5 of module M00121.
(5) Hydroxymethylbilane <=> Uroporphyrinogen III. Reaction R03165 (RHAL1_01010), as in step 6 of module M00121.
(6) Uroporphyrinogen III <=> Precorrin 2. 2 S-Adenosyl-L-methionine + Uroporphyrinogen III <=> 2 S-Adenosyl-L-homocysteine + Precorrin 2 (R03194, EC 2.1.1.107). Catalysed by uroporphyrin-III C-methyltransferase / precorrin-2 dehydrogenase / sirohydrochlorin ferrochelatase: cysG (RHAL1_01340).
(7) Precorrin 2 <=> Sirohydrochlorin. Precorrin 2 + NAD+ <=> Sirohydrochlorin + NADH + H+ (R03947, EC 1.3.1.76). Catalysed by uroporphyrin-III C-methyltransferase / precorrin-2 dehydrogenase / sirohydrochlorin ferrochelatase: cysG.
(8) Sirohydrochlorin <=> Siroheme. Siroheme + 2 H+ <=> Fe2+ + Sirohydrochlorin (R02864, EC 4.99.1.4). Catalysed by uroporphyrin-III C-methyltransferase / precorrin-2 dehydrogenase / sirohydrochlorin ferrochelatase: cysG.

## Ubiquinone biosynthesis, prokaryotes, chorismate (+ polyprenyl-PP) => ubiquinol (module M00117, partly present)
(1) Chorismate <=> 4-Hydroxybenzoate. Reaction R01302. No gene is listed for this step.
(2) 4-Hydroxybenzoate + all-trans-Polyprenyl diphosphate <=> 4-Hydroxy-3-polyprenylbenzoate. all-trans-Polyprenyl diphosphate + 4-Hydroxybenzoate <=> 4-Hydroxy-3-polyprenylbenzoate + Diphosphate (R05000, EC 2.5.1.39). Catalysed by 4-hydroxybenzoate polyprenyltransferase: RHAL1_00010.
(3) 4-Hydroxy-3-polyprenylbenzoate <=> 2-Polyprenylphenol. Reaction R04985. No gene is listed for this step.
(4) 2-Polyprenylphenol <=> 2-Polyprenyl-6-hydroxyphenol. Reaction R08768. No gene is listed for this step.
(5) 2-Polyprenyl-6-hydroxyphenol <=> 2-Polyprenyl-6-methoxyphenol. 2-Polyprenyl-6-hydroxyphenol + S-Adenosyl-L-methionine <=> 2-Polyprenyl-6-methoxyphenol + S-Adenosyl-L-homocysteine (R08769, EC 2.1.1.222). Catalysed by 2-polyprenyl-6-hydroxyphenyl methylase / 3-demethylubiquinone-9 3-methyltransferase: ubiG (RHAL1_03747).
(6) 2-Polyprenyl-6-methoxyphenol <=> 2-Methoxy-6-all-trans-polyprenyl-1,4-benzoquinol. 2-Polyprenyl-6-methoxyphenol + Oxygen <=> 2-Methoxy-6-all-trans-polyprenyl-1,4-benzoquinol + H2O (R12658, EC 1.14.13.-). Catalysed by 2-octaprenyl-6-methoxyphenol hydroxylase: RHAL1_01882.
(7) 2-Methoxy-6-all-trans-polyprenyl-1,4-benzoquinol <=> 5-Methoxy-2-methyl-3-(all-trans-polyprenyl)benzene-1,4-diol. S-Adenosyl-L-methionine + 2-Methoxy-6-all-trans-polyprenyl-1,4-benzoquinol <=> S-Adenosyl-L-homocysteine + 5-Methoxy-2-methyl-3-(all-trans-polyprenyl)benzene-1,4-diol (R09737, EC 2.1.1.201). Catalysed by demethylmenaquinone methyltransferase / 2-methoxy-6-polyprenyl-1,4-benzoquinol methylase: ubiE_2 (RHAL1_03854).
(8) 5-Methoxy-2-methyl-3-(all-trans-polyprenyl)benzene-1,4-diol <=> 3-Demethylubiquinol. Reaction R12067. No gene is listed for this step.
